6-hydroxymethyl-dihydropterin diphosphate biosynthesis III (Chlamydia) in an organism or community that the file does not name
Subsystem of L_lactis_310 (DriesClose/Validation-PaRMMoSaHN), a genome-scale metabolic model of an organism or community that the file does not name. It holds 3 reactions and 2 genes.

- 3 H2O + GTP → PPi + 3 H+ + Formate + 2,5-Diamino-6-(5'-phosphoribosylamino)-4-pyrimidineone in the cytosol. GTP 7,8-8,9-dihydrolase (diphosphate-forming) (EC 3.5.4.25), encoded by MAHDIM_06030.
- ATP + 6-hydroxymethyl dihydropterin → H+ + AMP + 2-Amino-4-hydroxy-6-hydroxymethyl-7-8-dihydropteridinediphosphate in the cytosol. ATP:2-amino-4-hydroxy-6-hydroxymethyl-7,8-dihydropteridine 6'-pyrophosphotransferase (EC 2.7.6.3), encoded by MAHDIM_06575.
- ATP + 2-amino-6-[1-hydroxyethyl]-7-methyl-7,8-dihydropterin → 2 H+ + AMP + [1-(2-amino-7-methyl-4-oxo-7,8-dihydro-3H-pteridin-6-yl)]ethyl diphosphate in the cytosol. 2-amino-4-hydroxy-6-hydroxymethyldihydropteridine diphosphokinase (EC 2.7.6.3), encoded by MAHDIM_06575.